One subsystem of ModelinRefCondition_pqh2_p (SystemsBioinformatics/cbmpy), a genome-scale metabolic model of an organism or community that the file does not name: 7 reactions.
The model file names no subsystems; reactions are grouped by the subsystem or pathway that their identifiers have in BiGG, VMH, KEGG or MetaCyc, so a group may be only a fragment of its pathway.

1. isocitrate dehydrogenase (NADP)
   NADP+ + Isocitrate -> CO2 + NADPH + 2-Oxoglutarate  (cytosol)

2. 2 oxoglutarate decarboxylase, EC 4.1.1.71
   2-Oxoglutarate + H+ -> CO2 + Succinic semialdehyde  (cytosol)

3. Succinate dehydrogenase, EC 1.3.5.1
   Succinate [cytosol] + FAD [cytosol] <-> FADH2 [extracellular space] + Fumarate [cytosol]

4. fumarase, EC 4.2.1.2
   H2O + Fumarate <-> L-Malate  (cytosol)

5. malate dehydrogenase, EC 1.1.1.299, 1.1.1.37
   NAD+ + L-Malate <-> H+ + NADH + Oxaloacetate  (cytosol)

6. citrate synthase, EC 2.3.3.1, 2.3.3.16, 2.3.3.3
   H2O + Acetyl-CoA + Oxaloacetate -> H+ + CoA + Citrate  (cytosol)

7. succinyl-CoA synthetase (ADP-forming), EC 6.2.1.5
   ATP + CoA + Succinate <-> ADP + Phosphate + Succinyl-CoA  (cytosol)

Subsystem: Citric Acid Cycle